Lactobacillus plantarum strain FlyG3.1.8 (Tjmoutinho/Lactobacillus): Streptomycin biosynthesis
Organism: Lactiplantibacillus plantarum
7 reactions and 10 genes.
The model file names no subsystems; reactions are grouped by the subsystem or pathway that their identifiers have in BiGG, VMH, KEGG or MetaCyc, so a group may be only a fragment of its pathway.

reaction | equation | compartment | EC | gene rule | PMID
dTTP:alpha-D-glucose-1-phosphate thymidylyltransferase | Glucose-1-phosphate + TTP ⇌ PPi + dTDPglucose | cytosol | 2.7.7.24 | 1590_._617_._peg_._1696 | -
dTDPglucose 4,6-hydro-lyase | dTDPglucose → H2O + dTDP-4-oxo-6-deoxy-D-glucose | cytosol | 4.2.1.46 | 1590_._617_._peg_._1694 or 1590_._617_._peg_._1704 or 1590_._617_._peg_._1708 | -
dTDP-4-dehydro-6-deoxy-D-glucose 3,5-epimerase | dTDP-4-oxo-6-deoxy-D-glucose ⇌ dTDP-4-oxo-L-rhamnose | cytosol | 5.1.3.13 | 1590_._617_._peg_._1695 | -
dTDP-6-deoxy-L-mannose:NADP+ 4-oxidoreductase | NADP + dTDP-rhamnose ⇌ NADPH + H+ + dTDP-4-oxo-L-rhamnose | cytosol | 1.1.1.133 | 1590_._617_._peg_._1693 or 1590_._617_._peg_._1693 | -
1D-myo-Inositol 3-phosphate phosphohydrolase | H2O + Inositol 3-phosphate → Phosphate + L-Inositol | cytosol | 3.1.3.25 | 1590_._617_._peg_._783 | -
ATP:streptomycin 6-phosphotransferase | ATP + Streptomycin ⇌ ADP + Streptomycin 6-phosphate | cytosol | 2.7.1.72 | 1590_._617_._peg_._2909 or 1590_._617_._peg_._585 | -
ATP:D-glucose 6-phosphotransferase | ATP + D-Glucose ⇌ ADP + H+ + D-glucose-6-phosphate | cytosol | 2.7.1.1, 2.7.1.2 | 1590_._617_._peg_._459 | -